EMBL GEMs Eubacterium eligens ATCC 27750: Fatty Acid Metabolism
Organism: Eubacterium eligens ATCC 27750
4 reactions.
The model file names no subsystems; reactions are grouped by the subsystem or pathway that their identifiers have in BiGG, VMH, KEGG or MetaCyc, so a group may be only a fragment of its pathway.

1. FAO10
   ATP + 9 CoA + 7 FAD + 8 H2O + 8 NAD+ + Octadecenoate (n-C18:1) -> 9 Acetyl-CoA + AMP + 7 FADH2 + 8 H+ + 8 NADH + Diphosphate  (cytosol)

2. FAO11
   ATP + 8 CoA + 6 FAD + 7 H2O + Hexadecenoate (n-C16:1) + 7 NAD+ -> 8 Acetyl-CoA + AMP + 6 FADH2 + 7 H+ + 7 NADH + Diphosphate  (cytosol)

3. PLIPA1E180, EC 3.1.1.32
   H2O + Phosphatidylethanolamine (dioctadecanoyl, n-C18:0) -> 2-Acyl-sn-glycero-3-phosphoethanolamine (n-C18:0) + H+ + Octadecanoate (n-C18:0)  (cytosol)

4. Fatty acid oxidation (octadecanoate) (FAO3)
   ATP + 9 CoA + 8 FAD + 8 H2O + 8 NAD+ + Octadecanoate (n-C18:0) -> 9 Acetyl-CoA + AMP + 8 FADH2 + 8 H+ + 8 NADH + Diphosphate  (cytosol)